filtered-Reactions.tbl (DriesClose/Validation-PaRMMoSaHN): acrylonitrile degradation I
Organism: an organism or community that the file does not name
7 reactions and 1 gene.

1. Acetamide amidohydrolase, EC 3.5.1.4
   H2O + Acetamide -> NH3 + Acetate  (cytosol)
   Genes: OCPOBL_16805
   KEGG R00321; MetaNetX MNXR95815

2. 2-phenylacetamide amidohydrolase, EC 3.5.1.4
   H+ + H2O + 2-Phenylacetamide -> NH3 + PACT  (cytosol)
   Genes: OCPOBL_16805
   KEGG R02540; MetaNetX MNXR95813

3. Indole-3-acetamide amidohydrolase, EC 3.5.1.4
   H2O + Indole-3-acetamide -> NH3 + Indoleacetate  (cytosol)
   Genes: OCPOBL_16805
   KEGG R03096; MetaNetX MNXR95814

4. 4-Guanidinobutanamide amidohydrolase, EC 3.5.1.4
   H2O + 4-Guanidinobutanamide -> NH3 + 4-Guanidinobutanoate  (cytosol)
   Genes: OCPOBL_16805
   KEGG R03180; MetaNetX MNXR95812

5. AMID5, EC 3.5.1.4
   H2O + Acrylamide -> NH3 + Acrylate  (cytosol)
   Genes: OCPOBL_16805
   KEGG R05551; MetaNetX MNXR95816

6. Acylamide aminohydrolase, EC 3.5.1.4
   H2O + Benzamide -> NH3 + Benzoate  (cytosol)
   Genes: OCPOBL_16805
   KEGG R05590; MetaNetX MNXR109702

7. Monocarboxylic acid amide amidohydrolase, EC 3.5.1.4
   H2O + Monocarboxylic acid amide -> NH3 + Carboxylic acid  (cytosol)
   Genes: OCPOBL_16805
   KEGG R03909; MetaNetX MNXR108518